One subsystem of 411467.62 (emmamglass/ProbioticsAndWomensHealth), a genome-scale metabolic model of Pseudoflavonifractor capillosus ATCC 29799: 12 reactions and 11 genes.
The model file names no subsystems; reactions are grouped by the subsystem or pathway that their identifiers have in BiGG, VMH, KEGG or MetaCyc, so a group may be only a fragment of its pathway.
Identifiers like ibu:IB211_00940 are KEGG genes, often of other species, which seem to stand in for this genome's matching genes.

- 4--cytidine5-diphospho-2-C-methyl-D-erythritol + ATP ⇌ 2-phospho-4--cytidine5-diphospho-2-C-methyl-D-erythritol + ADP + H+ in the cytosol. Cdp-Me Kinase (EC 2.7.1.148), encoded by ibu:IB211_00940.
- 2-C-methyl-D-erythritol2-4-cyclodiphosphate + CMP → 2-phospho-4--cytidine5-diphospho-2-C-methyl-D-erythritol in the cytosol. 2-C-methyl-D-erythritol 2,4-cyclodiphosphate synthase (EC 4.6.1.12), encoded by ibu:IB211_01611.
- 2-C-methyl-D-erythritol4-phosphate + NADP ⇌ NADPH + H+ + 1-deoxy-D-xylulose5-phosphate in the cytosol. 1-Deoxy-D-xylulose-5-phosphate isomeroreductase (EC 1.1.1.267), encoded by psim:KR76_10670 or ibu:IB211_01546.
- 2 H+ + 2-C-methyl-D-erythritol2-4-cyclodiphosphate + 2 Reducedferredoxin ⇌ H2O + 1-Hydroxy-2-methyl-2-butenyl 4-diphosphate + 2 Oxidizedferredoxin in the cytosol. (E)-4-hydroxy-3-methylbut-2-en-1-yl-diphosphate:oxidized ferredoxin (EC 1.17.7.1), encoded by fpla:A4U99_08855.
- 1-Hydroxy-2-methyl-2-butenyl 4-diphosphate + NADH + H+ → DMAPP + H2O + NAD in the cytosol. (E)-4-hydroxy-3-methylbut-2-en-1-yl diphosphate reductase (EC 1.17.1.2), encoded by thep:DYI95_005535 or piv:NCTC13079_00754 or sth:STH1670.
- Isopentenyldiphosphate + DMAPP → PPi + H+ + Geranyldiphosphate in the cytosol. (2E,6E)-farnesyl diphosphate synthetase (EC 2.5.1.1), encoded by ibu:IB211_01693c.
- Geranyldiphosphate + Isopentenyldiphosphate → PPi + H+ + Farnesyldiphosphate in the cytosol. (2E,6E)-farnesyl diphosphate synthase (EC 2.5.1.10), encoded by ibu:IB211_01693c.
- Farnesyldiphosphate + 4 Isopentenyldiphosphate → all-trans-Heptaprenyl diphosphate + 4 PPi + 4 H+ in the cytosol. Heppp Synthase (EC 2.5.1.30), encoded by lua:D4A81_06805.
- Isopentenyldiphosphate + Farnesyldiphosphate → Geranylgeranyl diphosphate + PPi + H+ in the cytosol. Trans,Trans-Farnesyl-Diphosphate:Isopentenyl-Diphosphate Farnesyltranstransferase (EC 2.5.1.29), encoded by ibu:IB211_01693c.
- Isopentenyldiphosphate ⇌ DMAPP in the cytosol. Isopentenyl-diphosphate delta3-delta2-isomerase (EC 5.3.3.2), no gene assigned.
- NADPH + H+ + 1-Hydroxy-2-methyl-2-butenyl 4-diphosphate → Isopentenyldiphosphate + H2O + NADP in the cytosol. (E)-4-hydroxy-3-methylbut-2-en-1-yl diphosphate reductase (EC 1.17.1.2), encoded by thep:DYI95_005535 or piv:NCTC13079_00754 or sth:STH1670.
- trans,trans,cis-Geranylgeranyl diphosphate + 7 Isopentenyldiphosphate → 7 PPi + 7 H+ + Bactoprenyl diphosphate in the cytosol. Di-Trans,Poly-Cis-Decaprenyl-Diphosphate:Isopentenyl-Diphosphate (EC 2.5.1.31), encoded by ibu:IB211_01544.

Subsystem: Terpenoid backbone biosynthesis